483.11 (emmamglass/ProbioticsAndWomensHealth), a genome-scale metabolic model of Neisseria cinerea: subsystems with one or two reactions
The model file names no subsystems; reactions are grouped by the subsystem or pathway that their identifiers have in BiGG, VMH, KEGG or MetaCyc, so a group may be only a fragment of its pathway.
Identifiers like ncz:NCTC10294_01023 are KEGG genes, often of other species, which seem to stand in for this genome's matching genes.

- 1,2-Diacyl-sn-glycerol + ATP ⇌ 1,2-diacyl-sn-glycerol 3-phosphate + ADP + H+ in the cytosol. ATP:1,2-diacylglycerol 3-phosphotransferase (EC 2.7.1.107), encoded by ncz:NCTC10294_01023 or apr:Apre_0330.
Subsystem: Glycerolipid metabolism

- ribose-5-phosphate + Aminofructose 6-phosphate ⇌ Iminoerythrose 4-phosphate + Sedoheptulose7-phosphate in the cytosol. 1-deoxy-1-imino-D-erythrose 4-phosphate synthase (EC 2.2.1.1), encoded by ncz:NCTC10294_00477.
- AminoDHS → AHBA + H2O + H+ in the cytosol. rxn04448 (EC 4.2.1.144), encoded by ccz:CCALI_00632.
Subsystem: Biosynthesis of ansamycins

- D-fructose-6-phosphate + Glyceraldehyde3-phosphate ⇌ D-Erythrose4-phosphate + D-Xylulose5-phosphate in the cytosol. Transketolase, Putative (EC 2.2.1.1), encoded by ncz:NCTC10294_00477.
- Glycerone-phosphate + D-Erythrose4-phosphate ⇌ Sedoheptulose 1,7-bisphosphate in the cytosol. Sedoheptulose 1,7-Bisphosphate D-Glyceraldehyde-3-Phosphate-Lyase (EC 4.1.2.-, 4.1.2.13), encoded by ncz:NCTC10294_00011.
Subsystem: Carbon fixation in photosynthetic organisms

- NAD + CoA + Pyruvate ⇌ NADH + CO2 + Acetyl-CoA in the cytosol. Pyruvate Dehydrogenase (EC 1.2.1.-, 1.2.1.M10, 1.2.4.1), encoded by ncz:NCTC10294_00609 or ncz:NCTC10294_00610 or ncz:NCTC10294_00867 or ncz:NCTC10294_00611 or vmo:VMUT_1161 or ncz:NCTC10294_00858.
Subsystem: pyruvate fermentation to acetate and lactate I

- NAD + CoA + 2-Oxoglutarate ⇌ Succinyl-CoA + NADH + CO2 in the cytosol. 2-Oxoglutarate dehydrogenase complex (EC 1.2.1.M9, 1.2.4.2, 1.8.1.4), encoded by ncz:NCTC10294_00609 or ncz:NCTC10294_00867 or ncz:NCTC10294_00860 or ncz:NCTC10294_00859 or ncz:NCTC10294_00858.
Subsystem: superpathway of cytosolic glycolysis (plants), pyruvate dehydrogenase and TCA cycle

- Molybdopterin + ATP ⇌ 5'-O-{[({[(5aR,8R,9aR)-2-amino-4-oxo-6-sulfanyl-7-sulfido-3,5,5a,8,9a,10-hexahydro-4H-pyrano[3,2-g]pteridin-8-yl]methoxy}phosphinato)oxy]phosphinato}adenosine + PPi in the cytosol. ATP:molybdopterin adenylyltransferase (EC 2.7.7.75), encoded by rpne:NCTC8284_03738.
- Molybdate + H+ + 5'-O-{[({[(5aR,8R,9aR)-2-amino-4-oxo-6-sulfanyl-7-sulfido-3,5,5a,8,9a,10-hexahydro-4H-pyrano[3,2-g]pteridin-8-yl]methoxy}phosphinato)oxy]phosphinato}adenosine ⇌ Mo-molybdopterin + H2O + AMP in the cytosol. Adenylyl-Molybdopterin:Molybdate Molybdate Transferase (Amp-Forming) (EC 2.10.1.1), encoded by jlv:G3257_23770 or aai:AARI_04680 or iva:Isova_2221.
Subsystem: molybdenum cofactor biosynthesis

- GDP-mannose + Dolichyl phosphate + H+ ⇌ Dolichyl phosphate D-mannose + GDP in the cytosol. GDPmannose:dolichyl-phosphate O-beta-D-mannosyltransferase (EC 2.4.1.83), encoded by bvo:Pan97_49090.
Subsystem: N-Glycan biosynthesis

- O-Acetyl-L-serine + Selenide ⇌ Selenocysteine + Acetate in the cytosol. O3-Acetyl-L-serine acetate-lyase (adding hydrogen sulfide) (EC 2.5.1.47), encoded by ncz:NCTC10294_00403 or pfla:Pflav_073950.
Subsystem: superpathway of seleno-compound metabolism

- Ethyne + H2O + ATP + H+ + Reducedferredoxin ⇌ Ethylene + ADP + Phosphate + Oxidizedferredoxin in the cytosol. Reduced Ferredoxin:Acetylene Oxidoreductase (Atp-Hydrolysing) (EC 1.18.6.1), encoded by seds:AAY24_16615 or fpla:A4U99_06700.
- cis-3-Chloro-2-propene-1-ol + NAD ⇌ cis-3-Chloroallyl aldehyde + NADH + H+ in the cytosol. cis-3-Chloro-2-propene-1-ol:NAD+ oxidoreductase (EC 1.1.1.1), encoded by ncz:NCTC10294_00197 or ncz:NCTC10294_00817 or std:SPPN_10495.
Subsystem: Chloroalkane and chloroalkene degradation

- FMNH2 + NAD ⇌ FMN + NADH + H+ in the cytosol. FMNH2:NAD+ oxidoreductase (EC 1.5.1.-, 1.5.1.29, 1.5.1.39), encoded by lje:BUE77_07795 or ncz:NCTC10294_01307.
Subsystem: Butirosin and neomycin biosynthesis

- CMP-KDO + kdo2-lipid iva ⇌ Kdo3-lipid IVA + CMP + H+ in the cytosol. Cmp-3-Deoxy-D-Manno-Oct-2-Ulosonate:(Kdo)2-Lipid Iva 3-Deoxy-D-Manno-Oct-2-Ulosonate Transferase [(2->8) Glycosidic Bond-Forming] (EC 2.4.99.14), encoded by ncz:NCTC10294_01576 or hor:Hore_18890.
Subsystem: Kdo transfer to lipid IVA III (Chlamydia)

- (2-Naphthyl)methanol + NAD ⇌ 2-Naphthaldehyde + NADH + H+ in the cytosol. Alcohol:Nad+ Oxidoreductase (EC 1.1.1.1), encoded by ncz:NCTC10294_00197 or ncz:NCTC10294_00817 or std:SPPN_10495.
- 1-Naphthalenemethanol + NAD ⇌ 1-Naphthaldehyde + NADH + H+ in the cytosol. 1-Hydroxymethylnaphthalene:Nad+ Oxidoreductase (EC 1.1.1.1), encoded by ncz:NCTC10294_00197 or ncz:NCTC10294_00817 or std:SPPN_10495.
Subsystem: Naphthalene degradation

- Itaconate + ATP + CoA ⇌ Itaconyl-CoA + ADP + Phosphate in the cytosol. Itaconate--CoA ligase (ADP-forming) (EC 6.2.1.5), encoded by ncz:NCTC10294_00856 or ncz:NCTC10294_00855.
Subsystem: C5-Branched dibasic acid metabolism

- Glu-tRNA(Gln) + H2O + ATP + L-Glutamine ⇌ Gln-tRNA(Gln) + ADP + Phosphate + L-Glutamate + H+ in the cytosol. Glu-Trna(Gln):L-Glutamine Amido-Ligase(Adp-Forming) (EC 6.3.5.7), encoded by ncz:NCTC10294_00596 or ncz:NCTC10294_00598 or ncz:NCTC10294_00599.
- Asn-tRNA(Asn) + ADP + Phosphate + L-Glutamate + 2 H+ ⇌ Asp-tRNA(Asn) + H2O + ATP + L-Glutamine in the cytosol. Asp-tRNA(Asn):L-glutamine amido-ligase (ADP-forming) (EC 6.3.5.6), encoded by ncz:NCTC10294_00596 or ncz:NCTC10294_00598 or ncz:NCTC10294_00599.
Subsystem: Aminoacyl-tRNA biosynthesis

- L-Alanine ⇌ D-Alanine in the cytosol. ALAR (EC 5.1.1.1), encoded by ncz:NCTC10294_01114.
- 2 D-Alanine + ATP → ADP + Phosphate + H+ + Ala-Ala in the cytosol. ALAALAr (EC 6.3.2.4), encoded by gme:Gmet_0415 or ncz:NCTC10294_01264.
Subsystem: D-Alanine metabolism

- ATP + Acetate ⇌ Acetylphosphate + ADP in the cytosol. Acetate Kinase (Ec:2.7.2.1) (EC 2.7.2.15), encoded by ncz:NCTC10294_00995 or achr:C2U31_11105.
- Phosphate + Acetyl-CoA ⇌ CoA + Acetylphosphate in the cytosol. Acetyl-Coa:Phosphate Acetyltransferase (EC 2.3.1.8), encoded by ncz:NCTC10294_00279.
Subsystem: Taurine and hypotaurine metabolism

- Apoprotein + Octanoyl-ACP ⇌ Protein N6-(octanoyl)lysine + H+ + ACP in the cytosol. octanoyl-[acp]:protein N6-octanoyltransferase (EC 2.3.1.181), encoded by ncz:NCTC10294_00729.
Subsystem: Lipoic acid metabolism

- Acrylamide + H2O → Acrylate + NH3 in the cytosol. Acrylamidase (EC 3.5.1.4), encoded by vei:Veis_0353 or lagg:B0E33_10030.
- NH3 + PACT → Benzyl cyanide + 2 H2O + H+ in the cytosol. NIT2 (NITRILASE 2) (EC 3.5.5.1), encoded by pse:NH8B_1273.
Subsystem: Styrene degradation

- D-Ribulose5-phosphate ⇌ D-Arabinose5-phosphate in the cytosol. D-Arabinose-5-Phosphate Aldose-Ketose-Isomerase (EC 5.3.1.13), encoded by ncz:NCTC10294_00066.
Subsystem: superpathway of (Kdo)2-lipid A biosynthesis

- Perillyl alcohol + NAD ⇌ Perillaldehyde + NADH + H+ in the cytosol. Perillyl-alcohol:NAD+ oxidoreductase (EC 1.1.1.144), encoded by ag:AAC25032.
Subsystem: Limonene and pinene degradation

- H+ + H2CO3 ⇌ H2O + CO2 in the cytosol. Carbonic acid hydro-lyase (EC 4.2.1.1), encoded by ncz:NCTC10294_00880 or ncz:NCTC10294_01348.
Subsystem: cyanate degradation

- alpha-Aminopropiononitrile + 2 H2O + H+ ⇌ NH3 + D-Alanine in the cytosol. alpha-Aminopropiononitrile aminohydrolase (EC 3.5.5.1), encoded by pse:NH8B_1273.
- 4-Amino-4-cyanobutanoic acid + 2 H2O ⇌ NH3 + D-Glutamate in the cytosol. gamma-Amino-gamma-cyanobutanoate aminohydrolase (EC 3.5.5.1), encoded by pse:NH8B_1273.
Subsystem: Cyanoamino acid metabolism

- Inositol 1-phosphate + H2O → L-Inositol + Phosphate in the cytosol. 1D-myo-Inositol 1-phosphate phosphohydrolase (EC 3.1.3.25), encoded by ncz:NCTC10294_00606 or ncz:NCTC10294_01783.
- Inositol 4-phosphate + H2O → Phosphate + L-Inositol in the cytosol. 1D-myo-Inositol 4-phosphate phosphohydrolase (EC 3.1.3.25), encoded by ncz:NCTC10294_00606 or ncz:NCTC10294_01783.
Subsystem: Inositol phosphate metabolism

- 3-Oxostearoyl-CoA + NADPH + H+ ⇌ 3-Hydroxystearoyl-CoA + NADP in the cytosol. rxn07573 (EC 1.1.1.-), encoded by ncz:NCTC10294_01786 or dwd:DSCW_59070 or ncz:NCTC10294_01165.
Subsystem: Biosynthesis of unsaturated fatty acids

- 7,9,12-Octaketide intermediate 2 ⇌ 7,9,12-Octaketide intermediate 3 + 2 H2O in the cytosol. R09265 (EC 4.2.1.-), encoded by cai:Caci_3550.
Subsystem: Biosynthesis of type II polyketide backbone

- 3-Hydroxybutanoyl-CoA ⇌ H2O + Crotonyl-CoA in the cytosol. Atech2 (EC 4.2.1.119, 4.2.1.17, 4.2.1.55), encoded by dex:HWD60_13890.
Subsystem: unsaturated, even numbered fatty acid beta-oxidation

- delta1-Piperideine-6-L-carboxylate + H2O + H+ ⇌ 2-Aminoadipate 6-semialdehyde in the cytosol. (S)-2-Amino-6-Oxohexanoate Hydro-Lyase (Spontaneous) (EC 1.4.1.18), encoded by dwd:DSCW_16250.
- H2O + NAD + L-Lysine ⇌ Allysine + NADH + NH3 + H+ in the cytosol. L-Lysine:NAD+ 6-oxidoreductase (deaminating) (EC 1.4.1.18), encoded by dwd:DSCW_16250.
Subsystem: Tropane, piperidine and pyridine alkaloid biosynthesis

- Glycerone + Phosphoenolpyruvate → Pyruvate + Glycerone-phosphate in the cytosol. Phosphoenolpyruvate:glycerone phosphotransferase (EC 2.7.1.121), encoded by cqf:GBG65_15510.
Subsystem: glycerol degradation V

- UDP-N-acetylglucosamine + Undecaprenylphosphate ⇌ Undecaprenyl diphospho N-acetyl-glucosamine + UMP in the cytosol. Udp-N-Acetyl-D-Glucosamine:Undecaprenyl-Phosphate N-Acetyl-D-Glucosamine Phosphotransferase (EC 2.7.8.33), encoded by gur:Gura_3046.
Subsystem: enterobacterial common antigen biosynthesis

- GM2 + H2O ⇌ N-Acetyl-beta-D-galactosamine + GM3 in the cytosol. N-Acetyl-D-galactosaminyl-(N-acetylneuraminyl)-D-galactosyl-D- glucosylceramide N-acetylhexosaminohydrolase (EC 3.2.1.52), encoded by fls:GLV81_17580 or gdj:Gdia_1396.
Subsystem: Glycosphingolipid biosynthesis - ganglio series

- N-Cyclohexylformamide + H+ ⇌ Cyclohexyl isocyanide + H2O in the cytosol. N-cyclohexylformamide hydro-lyase (EC 4.2.1.103), encoded by dko:I596_3290.
Subsystem: Caprolactam degradation

- 5-Oxopentanoate + H2O + NAD ⇌ Glutarate + NADH + 2 H+ in the cytosol. glutarate-semialdehyde:NAD+ oxidoreductase (EC 1.2.1.20), encoded by ncz:NCTC10294_00972.
Subsystem: Lysine degradation

- BDOH + NAD ⇌ ACTN + NADH + H+ in the cytosol. (R,R)-Butane-2,3-diol:NAD+ oxidoreductase (EC 1.1.1.4), encoded by ncz:NCTC10294_00259.
- (-)-acetoin + NAD ⇌ DTYL + NADH + H+ in the cytosol. (R)-Acetoin:NAD+ oxidoreductase (EC 1.1.1.303), encoded by ncz:NCTC10294_00259.
Subsystem: Butanoate metabolism

- 1-Radyl-2-acyl-sn-glycero-3-phosphocholine + H2O ⇌ 1-Alkyl-sn-glycero-3-phosphocholine + Carboxylic acid + H+ in the cytosol. Plasmanylcholine 2-acylhydrolase (EC 3.1.1.4), encoded by ncz:NCTC10294_01237.
- Plasmenylethanolamine + H2O ⇌ 1-Alkenylglycerophosphoethanolamine + Carboxylic acid + H+ in the cytosol. Plasmenylethanolamine 2-acylhydrolase (EC 3.1.1.4), encoded by ncz:NCTC10294_01237.
Subsystem: Ether lipid metabolism

- 2 Reduced-ferredoxins + 3 H+ + H2S + L-Aspartate4-semialdehyde ⇌ 2 Oxidized-ferredoxins + H2O + Homocysteine in the cytosol. rxn41427_c (EC 2.8.1.m), no gene assigned.
Subsystem: L-methionine biosynthesis IV (archaea)

- 2 N5-formyl-N5-hydroxy-L-ornithine + L-Glutamate + L-Lysine + L-Arginine + 2 L-Serine + L-Tyrosine + 2 L-Threonine + L-2,4-Diaminobutyrate ⇌ ferribactin + 12 H2O in the cytosol. RXN-11126, no gene assigned.
- 11 ATP + L-Glutamate + L-Lysine + L-Arginine + 2 L-Serine + L-Tyrosine + 2 L-Threonine + L-2,4-Diaminobutyrate + 2 N5-formyl-N5-hydroxy-L-ornithine ⇌ H2O + 11 PPi + 11 AMP + 22 H+ + ferribactin in the cytosol. rxn42091_c, no gene assigned.
Subsystem: pyoverdine I biosynthesis

- 2 Fe2+ [extracellular] ⇌ 2 Fe2+ [cytosol]. RXN-9458.ce, no gene assigned.
Subsystem: iron reduction and absorption

- Glycerol-3-phosphate + strcoa ⇌ 1-octadecanoyl-sn-glycerol 3-phosphate + CoA in the cytosol. Acyl-Coa:Sn-Glycerol-3-Phosphate 1-O-Acyltransferase (EC 2.3.1.15), no gene assigned.
Subsystem: superpathway of phospholipid biosynthesis I (bacteria)

- 3 H2O + H2S + 6 Oxidized-ferredoxins ⇌ 6 H+ + Sulfite + 6 Reduced-ferredoxins in the cytosol. SULFITE-REDUCTASE-FERREDOXIN-RXN (EC 1.8.7.1), no gene assigned.
Subsystem: assimilatory sulfate reduction II

- Pyruvate + L-Aspartate4-semialdehyde → Dihydrodipicolinate + 2 H2O + H+ in the cytosol. L-Aspartate-4-Semialdehyde Hydro-Lyase (Adding Pyruvate And Cyclizing) (EC 4.2.1.52), no gene assigned.
Subsystem: L-lysine biosynthesis I

- H+ + 6 Glycolate → 4 H2O + 2 CO2 + Acetate + 2 Succinate in the cytosol. RXN-1744, no gene assigned.
Subsystem: glycolate degradation II